SRR9205879.asm1 (Gibbons-Lab/2021_microbiome_course_data): Murein Recycling
Organism: an organism or community that the file does not name
35 reactions and 17 genes.
The model file names no subsystems; reactions are grouped by the subsystem or pathway that their identifiers have in BiGG, VMH, KEGG or MetaCyc, so a group may be only a fragment of its pathway.

1. D-alanine-D-alanine dipeptidase, EC 3.4.13.22
   D-Alanyl-D-alanine + H2O -> 2 D-Alanine  (cytosol)
   Genes: k141_49_407
   Rhea 20661, 20662; KEGG R07651; MetaNetX MNXR95675

2. L-alanyl-gamma-L-glutamate peptidase, EC 3.4.13.18
   L-alanine-L-glutamate + H2O -> L-Alanine + L-Glutamate  (cytosol)
   Genes: k141_49_147 or k141_55_317
   Rhea 29335, 29336; MetaNetX MNXR101011

3. Murein D,D-endopeptidase (murein5px4p) (periplasm)
   H2O + Two disacharide linked murein units, pentapeptide crosslinked tetrapeptide (A2pm->D-ala) (middle of chain) -> Two linked disacharide pentapeptide and tetrapeptide murein units (uncrosslinked, middle of chain)  (periplasm)
   Genes: k141_11_92 or k141_49_165 or k141_8_12
   MetaNetX MNXR101436

4. Murein D,D-endopeptidase (murein4px4px4p) (periplasm)
   H2O + Three disacharide linked murein units (tetrapeptide crosslinked tetrapeptide (A2pm->D-ala) & tetrapeptide corsslinked tetrapeptide (A2pm->D-ala)) (middle of chain) -> Three disacharide linked murein units (tetrapeptide crosslinked tetrapeptide (A2pm->D-ala), one uncrosslinked tetrapaptide) (middle of chain)  (periplasm)
   Genes: k141_11_92 or k141_49_165 or k141_8_12
   MetaNetX MNXR143211

5. Murein lytic transglycosylase (murein4px4p4p) (periplasm)
   Three disacharide linked murein units (tetrapeptide crosslinked tetrapeptide (A2pm->D-ala), one uncrosslinked tetrapaptide) (middle of chain) -> N-Acetyl-D-glucosamine(anhydrous)N-Acetylmuramyl-tetrapeptide + Two disacharide linked murein units, tetrapeptide corsslinked tetrapeptide (A2pm->D-ala) (middle of chain)  (periplasm)
   Genes: k141_14_51 or k141_49_162 or k141_55_271
   MetaNetX MNXR143248

6. N-Acetyl-D-glucosamine(anhydrous)N-Acetylmuramyl-tetrapeptide amidase (periplasm)
   N-Acetyl-D-glucosamine(anhydrous)N-Acetylmuramyl-tetrapeptide + H2O -> L-alanine-D-glutamate-meso-2,6-diaminoheptanedioate-D-alanine + N-Acetyl-D-glucosamine(anhydrous)N-Acetylmuramic acid  (periplasm)
   Genes: k141_14_291
   MetaNetX MNXR95546

7. Tetrapeptide L,D-carboxypeptidase (periplasm)
   L-alanine-D-glutamate-meso-2,6-diaminoheptanedioate-D-alanine + H2O -> L-alanine-D-glutamate-meso-2,6-diaminoheptanedioate + D-Alanine  (periplasm)
   Genes: k141_11_92
   MetaNetX MNXR95049

8. Tripeptide (LalaDgluMdap) transport via ABC system (periplasm)
   L-alanine-D-glutamate-meso-2,6-diaminoheptanedioate [periplasm] + ATP [cytosol] + H2O [cytosol] -> L-alanine-D-glutamate-meso-2,6-diaminoheptanedioate [cytosol] + ADP [cytosol] + H+ [cytosol] + Phosphate [cytosol]
   Genes: k141_46_152
   MetaNetX MNXR94970

9. UDP-N-acetylmuramate:L-alanyl-gamma-D-glutamyl-meso-diaminopimelate ligase
   L-alanine-D-glutamate-meso-2,6-diaminoheptanedioate + ATP + UDP-N-acetylmuramate -> ADP + H+ + Phosphate + UDP-N-acetylmuramoyl-L-alanyl-D-gamma-glutamyl-meso-2,6-diaminopimelate  (cytosol)
   Genes: k141_49_574
   MetaNetX MNXR143440

10. Tetrapeptide (LalaDgluMdapDala) transport via ABC system (periplasm)
   L-alanine-D-glutamate-meso-2,6-diaminoheptanedioate-D-alanine [periplasm] + ATP [cytosol] + H2O [cytosol] -> L-alanine-D-glutamate-meso-2,6-diaminoheptanedioate-D-alanine [cytosol] + ADP [cytosol] + H+ [cytosol] + Phosphate [cytosol]
   Genes: k141_46_152
   MetaNetX MNXR95050

11. Tetrapeptide L,D-carboxypeptidase
   L-alanine-D-glutamate-meso-2,6-diaminoheptanedioate-D-alanine + H2O -> L-alanine-D-glutamate-meso-2,6-diaminoheptanedioate + D-Alanine  (cytosol)
   Genes: k141_59_6
   MetaNetX MNXR95049

12. UDP-N-acetylmuramate:L-alanyl-gamma-D-glutamyl-meso-diaminopimelate-D-alanine ligase
   L-alanine-D-glutamate-meso-2,6-diaminoheptanedioate-D-alanine + ATP + UDP-N-acetylmuramate -> ADP + H+ + Phosphate + UDP-N-acetylmuramoyl-L-alanyl-D-gamma-glutamyl-meso-2,6-diaminopimelate-D-alanine  (cytosol)
   Genes: k141_49_574
   MetaNetX MNXR143441

13. UDP-N-acetylmuramoyl-L-alanyl-D-gamma-glutamyl-meso-2,6-diaminopimelate-D-alanine L,D-carboxypeptidase
   H2O + UDP-N-acetylmuramoyl-L-alanyl-D-gamma-glutamyl-meso-2,6-diaminopimelate-D-alanine -> D-Alanine + UDP-N-acetylmuramoyl-L-alanyl-D-gamma-glutamyl-meso-2,6-diaminopimelate  (cytosol)
   Genes: k141_59_6
   MetaNetX MNXR105116

14. GlcNAc-anhMurNAc transport in via proton symport (periplasm)
   N-Acetyl-D-glucosamine(anhydrous)N-Acetylmuramic acid [periplasm] + H+ [periplasm] -> N-Acetyl-D-glucosamine(anhydrous)N-Acetylmuramic acid [cytosol] + H+ [cytosol]
   Genes: k141_49_464
   MetaNetX MNXR95555

15. N-Acetyl-D-glucosamine(anhydrous)N-Acetylmuramyl beta -1,4-N-acetylglucosaminidase
   N-Acetyl-D-glucosamine(anhydrous)N-Acetylmuramic acid + H2O -> N-Acetyl-D-glucosamine + 1,6-anhydrous-N-Acetylmuramate  (cytosol)
   Genes: k141_49_349
   MetaNetX MNXR95550

16. N-acetylglucosamine kinase, EC 2.7.1.59
   N-Acetyl-D-glucosamine + ATP -> N-Acetyl-D-glucosamine 6-phosphate + ADP + H+  (cytosol)
   Rhea 17417, 17418; KEGG R01201; MetaNetX MNXR95249

17. 1,6-anhydrous-N-Acetylmuramate kinase
   1,6-anhydrous-N-Acetylmuramate + ATP + H2O -> N-acetylmuramate 6-phosphate + ADP + H+  (cytosol)
   MetaNetX MNXR95840

18. N-Acetyl-D-glucosamine(anhydrous)N-Acetylmuramyl-tetrapeptide L,D-carboxypeptidase (periplasmic)
   N-Acetyl-D-glucosamine(anhydrous)N-Acetylmuramyl-tetrapeptide + H2O -> D-Alanine + N-Acetyl-D-glucosamine(anhydrous)N-Acetylmuramyl-tripeptide  (periplasm)
   Genes: k141_11_92
   MetaNetX MNXR95547

19. N-Acetyl-D-glucosamine(anhydrous)N-Acetylmuramyl-tripeptide amidase (periplasm)
   N-Acetyl-D-glucosamine(anhydrous)N-Acetylmuramyl-tripeptide + H2O -> L-alanine-D-glutamate-meso-2,6-diaminoheptanedioate + N-Acetyl-D-glucosamine(anhydrous)N-Acetylmuramic acid  (periplasm)
   Genes: k141_14_291
   MetaNetX MNXR95543

20. GlcNAc-anhMurNAc tripeptide transport in via proton symport (periplasm)
   N-Acetyl-D-glucosamine(anhydrous)N-Acetylmuramyl-tripeptide [periplasm] + H+ [periplasm] -> N-Acetyl-D-glucosamine(anhydrous)N-Acetylmuramyl-tripeptide [cytosol] + H+ [cytosol]
   Genes: k141_49_464
   MetaNetX MNXR95545

21. N-Acetyl-D-glucosamine(anhydrous)N-Acetylmuramyl-tripeptide amidase
   N-Acetyl-D-glucosamine(anhydrous)N-Acetylmuramyl-tripeptide + H2O -> L-alanine-D-glutamate-meso-2,6-diaminoheptanedioate + N-Acetyl-D-glucosamine(anhydrous)N-Acetylmuramic acid  (cytosol)
   Genes: k141_14_291
   MetaNetX MNXR95543

22. N-Acetyl-D-glucosamine(anhydrous)N-Acetylmuramyl-tripeptide beta -1,4-N-acetylglucosaminidase
   N-Acetyl-D-glucosamine(anhydrous)N-Acetylmuramyl-tripeptide + H2O -> N-Acetyl-D-glucosamine + 1,6-anhydrous-N-Acetylmuramyl-tripeptide  (cytosol)
   Genes: k141_49_349
   MetaNetX MNXR95544

23. Anhydrous-N-Acetylmuramyl-tripeptide amidase
   1,6-anhydrous-N-Acetylmuramyl-tripeptide + H2O -> L-alanine-D-glutamate-meso-2,6-diaminoheptanedioate + 1,6-anhydrous-N-Acetylmuramate  (cytosol)
   Genes: k141_14_291
   MetaNetX MNXR95792

24. GlcNAc-anhMurNAc tetrapeptide transport in via proton symport (periplasm)
   N-Acetyl-D-glucosamine(anhydrous)N-Acetylmuramyl-tetrapeptide [periplasm] + H+ [periplasm] -> N-Acetyl-D-glucosamine(anhydrous)N-Acetylmuramyl-tetrapeptide [cytosol] + H+ [cytosol]
   Genes: k141_49_464
   MetaNetX MNXR95549

25. N-Acetyl-D-glucosamine(anhydrous)N-Acetylmuramyl-tetrapeptide amidase
   N-Acetyl-D-glucosamine(anhydrous)N-Acetylmuramyl-tetrapeptide + H2O -> L-alanine-D-glutamate-meso-2,6-diaminoheptanedioate-D-alanine + N-Acetyl-D-glucosamine(anhydrous)N-Acetylmuramic acid  (cytosol)
   Genes: k141_14_291
   MetaNetX MNXR95546

26. N-Acetyl-D-glucosamine(anhydrous)N-Acetylmuramyl-tetrapeptide L,D-carboxypeptidase
   N-Acetyl-D-glucosamine(anhydrous)N-Acetylmuramyl-tetrapeptide + H2O -> D-Alanine + N-Acetyl-D-glucosamine(anhydrous)N-Acetylmuramyl-tripeptide  (cytosol)
   Genes: k141_59_6
   MetaNetX MNXR95547

27. N-Acetyl-D-glucosamine(anhydrous)N-Acetylmuramyl-tetrapeptide beta -1,4-N-acetylglucosaminidase
   N-Acetyl-D-glucosamine(anhydrous)N-Acetylmuramyl-tetrapeptide + H2O -> N-Acetyl-D-glucosamine + 1,6-anhydrous-N-Acetylmuramyl-tetrapeptide  (cytosol)
   Genes: k141_49_349
   MetaNetX MNXR95548

28. Anhydrous-N-Acetylmuramyl-tetrapeptide amidase
   1,6-anhydrous-N-Acetylmuramyl-tetrapeptide + H2O -> L-alanine-D-glutamate-meso-2,6-diaminoheptanedioate-D-alanine + 1,6-anhydrous-N-Acetylmuramate  (cytosol)
   Genes: k141_14_291
   MetaNetX MNXR95793

29. Anhydrous-N-Acetylmuramyl-tetrapeptide L,D-carboxypeptidase
   1,6-anhydrous-N-Acetylmuramyl-tetrapeptide + H2O -> D-Alanine + 1,6-anhydrous-N-Acetylmuramyl-tripeptide  (cytosol)
   Genes: k141_59_6
   MetaNetX MNXR95794

30. Murein D,D-endopeptidase (murein4px4p) (periplasm)
   H2O + Two disacharide linked murein units, tetrapeptide corsslinked tetrapeptide (A2pm->D-ala) (middle of chain) -> Two linked disacharide tetrapeptide murein units (uncrosslinked, middle of chain)  (periplasm)
   Genes: k141_11_92 or k141_49_165 or k141_8_12
   MetaNetX MNXR143210

31. Murein lytic transglycosylase (murein4p4p) (periplasm)
   Two linked disacharide tetrapeptide murein units (uncrosslinked, middle of chain) -> 2 N-Acetyl-D-glucosamine(anhydrous)N-Acetylmuramyl-tetrapeptide  (periplasm)
   Genes: k141_14_51 or k141_49_162 or k141_55_271
   MetaNetX MNXR143245

32. Murein L,D-endopeptidase (murein3px3p) (periplasm)
   H2O + Two disacharide linked murein units, tripeptide crosslinked tripeptide (A2pm->A2pm) (middle of chain) -> Two linked disacharide tripeptide murein units (uncrosslinked, middle of chain)  (periplasm)
   Genes: k141_47_2 or k141_49_165 or k141_58_22
   MetaNetX MNXR143242

33. Murein lytic transglycosylase (murein3p3p) (periplasm)
   Two linked disacharide tripeptide murein units (uncrosslinked, middle of chain) -> 2 N-Acetyl-D-glucosamine(anhydrous)N-Acetylmuramyl-tripeptide  (periplasm)
   Genes: k141_14_51 or k141_49_162 or k141_55_271
   MetaNetX MNXR143247

34. Murein L,D-endopeptidase (murein5px3p) (periplasm)
   H2O + Two disacharide linked murein units, pentapeptide corsslinked tripeptide (A2pm->A2pm) (middle of chain) -> Two linked disacharide pentapeptide and tripeptide murein units (uncrosslinked, middle of chain)  (periplasm)
   Genes: k141_47_2 or k141_49_165 or k141_58_22
   MetaNetX MNXR143243

35. Murein lytic transglycosylase (murein4p3p) (periplasm)
   Two linked disacharide tetrapeptide and tripeptide murein units (uncrosslinked, middle of chain) -> N-Acetyl-D-glucosamine(anhydrous)N-Acetylmuramyl-tripeptide + N-Acetyl-D-glucosamine(anhydrous)N-Acetylmuramyl-tetrapeptide  (periplasm)
   Genes: k141_14_51 or k141_49_162 or k141_55_271
   MetaNetX MNXR143246

Genes: k141_46_152, k141_59_6, k141_11_92, k141_14_291, k141_49_349, k141_49_464, k141_49_407, k141_49_147, k141_55_317, k141_49_165, k141_8_12, k141_47_2, k141_58_22, k141_14_51, k141_49_162, k141_55_271, k141_49_574